# Atrazine degradation - Rhizobium sp. BT03
KEGG pathway rhiz00791
Organism: Rhizobium sp. BT03 (Prokaryotes > Bacteria > Alphaproteobacteria > Rhizobium)
Projected from a reference pathway through KEGG orthologs, so not all of it need apply to this organism.
Only part of this genome's gene assignments is listed here.
Class: Metabolism > Xenobiotics biodegradation and metabolism

[Reactions]
Urea => CO2. Urea + H2O <=> CO2 + 2 Ammonia (R00131, EC 3.5.1.5). Catalysed by urease subunit alpha: ureC (QMO80_003577); urease subunit beta: QMO80_003574.
Urea-1-carboxylate => CO2. Urea-1-carboxylate + H2O <=> 2 CO2 + 2 Ammonia (R00005, EC 3.5.1.54). Catalysed by allophanate hydrolase: atzF (QMO80_006343).
Urea => HCO3-. Urea + 2 H2O <=> HCO3- + 2 Ammonia (R13420, EC 3.5.1.5). Catalysed by urease subunit alpha: ureC; urease subunit beta: QMO80_003574.
